AGORA2 Helicobacter pylori B38: Tyrosine metabolism
Organism: Helicobacter pylori B38
6 reactions and 6 genes.
Reactions are grouped by the subsystem they have in other AGORA2 strains.

- 3,4-Dihydroxymandelaldehyde + proton + Nicotinamide adenine dinucleotide - reduced <-> 3,4-Dihydroxyphenylethyleneglycol + Nicotinamide adenine dinucleotide in the cytoplasm. 3, 4-Dihydroxyphenylethyleneglycol:NAD+ Oxidoreductase (EC 1.1.1.1), encoded by HELPY_RS05195. Rhea 31150; KEGG R04880; MetaNetX MNXR94833.
- L-Arogenate + Nicotinamide adenine dinucleotide <-> Carbon dioxide + Nicotinamide adenine dinucleotide - reduced + L-tyrosine in the cytoplasm. Arogenate dehydrogenase (NAD+) (EC 1.3.1.43), encoded by 592205.3.1356_24.peg. MetaNetX MNXR7251.
- 2-Oxoglutarate + L-tyrosine <-> 3-(4-hydroxyphenyl)pyruvate + L-glutamate in the cytoplasm. Tyrosine Transaminase (EC 2.6.1.1, 2.6.1.5, 2.6.1.57, 2.6.1.9), encoded by 592205.3.696_10_21.peg. KEGG R00734; MetaNetX MNXR105000.
- Nicotinamide adenine dinucleotide + Prephenate -> 3-(4-hydroxyphenyl)pyruvate + Carbon dioxide + Nicotinamide adenine dinucleotide - reduced in the cytoplasm. prephenate dehydrogenase (EC 1.3.1.12), encoded by 592205.3.1356_24.peg. MetaNetX MNXR4402.
- Nicotinamide adenine dinucleotide phosphate + Prephenate -> 3-(4-hydroxyphenyl)pyruvate + Carbon dioxide + Nicotinamide adenine dinucleotide phosphate - reduced in the cytoplasm. PrephenateNADP+ oxidoreductase(decarboxylating) (EC 1.3.1.13), encoded by HELPY_RS06645 or WP_041200538.1. MetaNetX MNXR4403.
- ATP + proton + Protein tyrosine <-> Protein Tyrosine Phosphate + ADP in the cytoplasm. ATP:[protein]-L-tyrosine O-phosphotransferase (receptor-type), encoded by WP_001168618.1.

Genes: HELPY_RS05195, 592205.3.1356_24.peg, HELPY_RS06645, WP_041200538.1, WP_001168618.1, 592205.3.696_10_21.peg